One subsystem of OptFlux repository model recon2, a genome-scale metabolic model of an organism that the file does not name: 6 reactions.

- maltoheptaose + H2O <=> Maltohexaose + D-Fructose in the cytoplasm. RE0944, no gene assigned.
- H2O + Maltotetraose <=> D-Fructose + maltotriose in the cytoplasm. RE0915, no gene assigned.
- maltopentaose + H2O <=> D-Fructose + Maltotetraose in the cytoplasm. RE0926, no gene assigned.
- Maltohexaose + H2O <=> D-Fructose + maltopentaose in the cytoplasm. RE0935, no gene assigned.
- maltodecaose + H2O <=> D-Fructose + maltononaose in the cytoplasm. RE0958, no gene assigned.
- 7 phosphate + glycogen, structure 3 (glycogenin-7[1,4-Glc]) => 7 D-Glucose 1-phosphate + primed glycogenin (glycogenin-8[1,4-Glc]) in the cytoplasm. EC:2.4.1.1, no gene assigned.

Subsystem: Starch and sucrose metabolism